Biosynthesis of cofactors - Salmonella enterica subsp. enterica serovar Typhimurium 798 (part 1 of 2)
KEGG pathway sef01240
Organism: Salmonella enterica subsp. enterica serovar Typhimurium 798 (Prokaryotes > Bacteria > Enterobacteria > Salmonella)
Genes are placed on KEGG's reference pathway by orthology. The organism may not use every step.
Class: Pathway map

Heme biosynthesis, plants and bacteria, glutamate => heme (module M00121, complete in this genome):
1. L-Glutamate => L-Glutamyl-tRNA(Glu). tRNA(Glu) + L-Glutamate + ATP <=> L-Glutamyl-tRNA(Glu) + Diphosphate + AMP (R05578, EC 6.1.1.17). Catalysed by glutamyl-tRNA synthetase: gltX (UMN798_2606).
2. L-Glutamyl-tRNA(Glu) => (S)-4-Amino-5-oxopentanoate. L-Glutamyl-tRNA(Glu) + NADPH + H+ <=> (S)-4-Amino-5-oxopentanoate + tRNA(Glu) + NADP+ (R04109, EC 1.2.1.70). Catalysed by glutamyl-tRNA reductase: hemA (UMN798_1869).
3. (S)-4-Amino-5-oxopentanoate => 5-Aminolevulinate. 5-Aminolevulinate <=> (S)-4-Amino-5-oxopentanoate (R02272, EC 5.4.3.8). Catalysed by glutamate-1-semialdehyde 2,1-aminomutase: hemL (UMN798_0223).
4. 5-Aminolevulinate => Porphobilinogen. 2 5-Aminolevulinate <=> Porphobilinogen + 2 H2O (R00036, EC 4.2.1.24). Catalysed by porphobilinogen synthase: hemB (UMN798_0407).
5. Porphobilinogen => Hydroxymethylbilane. 4 Porphobilinogen + H2O <=> Hydroxymethylbilane + 4 Ammonia (R00084, EC 2.5.1.61). Catalysed by hydroxymethylbilane synthase: hemC (UMN798_4275).
6. Hydroxymethylbilane => Uroporphyrinogen III. Hydroxymethylbilane <=> Uroporphyrinogen III + H2O (R03165, EC 4.2.1.75). Catalysed by uroporphyrinogen-III synthase: hemD (UMN798_4274).
7. Uroporphyrinogen III => Coproporphyrinogen III. Uroporphyrinogen III <=> Coproporphyrinogen III + 4 CO2 (R03197, EC 4.1.1.37). Catalysed by uroporphyrinogen decarboxylase: hemE (UMN798_4514).
8. Coproporphyrinogen III => Protoporphyrinogen IX. Coproporphyrinogen III + Oxygen <=> Protoporphyrinogen IX + 2 CO2 + 2 H2O (R03220, EC 1.3.3.3). Catalysed by coproporphyrinogen III oxidase: hemF (UMN798_2646). Alternatively: Coproporphyrinogen III + 2 S-Adenosyl-L-methionine <=> Protoporphyrinogen IX + 2 CO2 + 2 L-Methionine + 2 5'-Deoxyadenosine (R06895, EC 1.3.98.3). Catalysed by oxygen-independent coproporphyrinogen III oxidase: hemN (UMN798_4342), UMN798_4349.
9. Protoporphyrinogen IX => Protoporphyrin. Protoporphyrinogen IX + 3 Quinone <=> Protoporphyrin + 3 Hydroquinone (R09489, EC 1.3.5.3). Catalysed by menaquinone-dependent protoporphyrinogen oxidase: hemG (UMN798_4325).
10. Protoporphyrin => Heme. Protoporphyrin + Fe2+ <=> Heme + 2 H+ (R00310, EC 4.98.1.1). Catalysed by protoporphyrin/coproporphyrin ferrochelatase: hemH (UMN798_0534).

Cobalamin biosynthesis, cobyrinate a,c-diamide => cobalamin (module M00122, complete in this genome):
1. Cob(II)yrinate a,c diamide => Adenosyl cobyrinate a,c diamide. 2 ATP + 2 Cob(II)yrinate a,c diamide + [Reduced NADPH---hemoprotein reductase] <=> 2 Triphosphate + 2 Adenosyl cobyrinate a,c diamide + [Oxidized NADPH---hemoprotein reductase] (R12184, EC 2.5.1.17). Catalysed by cob(I)alamin adenosyltransferase: btuR (UMN798_1810).
2. Adenosyl cobyrinate a,c diamide => Adenosyl cobyrinate hexaamide. Adenosyl cobyrinate a,c diamide + 4 L-Glutamine + 4 ATP + 4 H2O <=> Adenosyl cobyrinate hexaamide + 4 L-Glutamate + 4 Orthophosphate + 4 ADP (R05225, EC 6.3.5.10). Catalysed by adenosylcobyric acid synthase: cbiP (UMN798_2184).
3. Adenosyl cobyrinate hexaamide => Adenosyl cobinamide. ATP + Adenosyl cobyrinate hexaamide + (R)-1-Aminopropan-2-ol <=> ADP + Orthophosphate + Adenosyl cobinamide (R07302, EC 6.3.1.10). Catalysed by adenosylcobinamide-phosphate synthase: cbiB (UMN798_2199).
4. Adenosyl cobinamide => Adenosyl cobinamide phosphate. Adenosyl cobinamide + ATP <=> Adenosyl cobinamide phosphate + ADP (R05221, EC 2.7.1.156). Catalysed by adenosylcobinamide kinase / adenosylcobinamide-phosphate guanylyltransferase: cobU (UMN798_2183). Alternatively: Adenosyl cobinamide + GTP <=> Adenosyl cobinamide phosphate + GDP (R06558, EC 2.7.1.156). Catalysed by adenosylcobinamide kinase / adenosylcobinamide-phosphate guanylyltransferase: cobU.
Alternative to steps 3-4: Adenosyl cobyrinate hexaamide => Adenosyl cobinamide phosphate. Adenosyl cobyrinate hexaamide + D-1-Aminopropan-2-ol O-phosphate + ATP <=> Adenosyl cobinamide phosphate + ADP + Orthophosphate (R06529, EC 6.3.1.10). Catalysed by adenosylcobinamide-phosphate synthase: cbiB.
5. Adenosyl cobinamide phosphate => Adenosine-GDP-cobinamide. Adenosyl cobinamide phosphate + GTP <=> Adenosine-GDP-cobinamide + Diphosphate (R05222, EC 2.7.7.62). Catalysed by adenosylcobinamide kinase / adenosylcobinamide-phosphate guanylyltransferase: cobU.
6. New starting compound: Dimethylbenzimidazole => N1-(5-Phospho-alpha-D-ribosyl)-5,6-dimethylbenzimidazole. Nicotinate D-ribonucleotide + Dimethylbenzimidazole <=> Nicotinate + N1-(5-Phospho-alpha-D-ribosyl)-5,6-dimethylbenzimidazole + H+ (R04148, EC 2.4.2.21). Catalysed by nicotinate-nucleotide--dimethylbenzimidazole phosphoribosyltransferase: cobT (UMN798_2181).
7. N1-(5-Phospho-alpha-D-ribosyl)-5,6-dimethylbenzimidazole => alpha-Ribazole. N1-(5-Phospho-alpha-D-ribosyl)-5,6-dimethylbenzimidazole + H2O <=> alpha-Ribazole + Orthophosphate (R04594, EC 3.1.3.73). Catalysed by alpha-ribazole phosphatase: cobC (UMN798_0695).
8. Adenosine-GDP-cobinamide + alpha-Ribazole => Cobamide coenzyme. Cobamide coenzyme + GMP <=> Adenosine-GDP-cobinamide + alpha-Ribazole (R05223, EC 2.7.8.26). Catalysed by adenosylcobinamide-GDP ribazoletransferase: cobS (UMN798_2182).

Pimeloyl-ACP biosynthesis, BioC-BioH pathway, malonyl-ACP => pimeloyl-ACP (module M00572, complete in this genome):
1. Malonyl-[acyl-carrier protein] => Malonyl-[acp] methyl ester. S-Adenosyl-L-methionine + Malonyl-[acyl-carrier protein] <=> S-Adenosyl-L-homocysteine + Malonyl-[acp] methyl ester (R09543, EC 2.1.1.197). Catalysed by malonyl-CoA O-methyltransferase: bioC (UMN798_0864).
2. Malonyl-[acp] methyl ester => 3-Ketoglutaryl-[acp] methyl ester. Malonyl-[acp] methyl ester + Malonyl-[acyl-carrier protein] <=> 3-Ketoglutaryl-[acp] methyl ester + CO2 + Acyl-carrier protein (R10115, EC 2.3.1.179, 2.3.1.41). Catalysed by 3-oxoacyl-[acyl-carrier-protein] synthase I: fabB (UMN798_2565); 3-oxoacyl-[acyl-carrier-protein] synthase II: fabF (UMN798_1244).
3. 3-Ketoglutaryl-[acp] methyl ester => 3-Hydroxyglutaryl-[acp] methyl ester. 3-Ketoglutaryl-[acp] methyl ester + NADPH + H+ <=> 3-Hydroxyglutaryl-[acp] methyl ester + NADP+ (R10116, EC 1.1.1.100). Catalysed by 3-oxoacyl-[acyl-carrier protein] reductase: fabG (UMN798_1242).
4. 3-Hydroxyglutaryl-[acp] methyl ester => Enoylglutaryl-[acp] methyl ester. 3-Hydroxyglutaryl-[acp] methyl ester <=> Enoylglutaryl-[acp] methyl ester + H2O (R10117, EC 4.2.1.59). Catalysed by 3-hydroxyacyl-[acyl-carrier-protein] dehydratase: fabZ (UMN798_0248).
5. Enoylglutaryl-[acp] methyl ester => Glutaryl-[acp] methyl ester. Enoylglutaryl-[acp] methyl ester + NADPH + H+ <=> Glutaryl-[acp] methyl ester + NADP+ (R10118, EC 1.3.1.10). Catalysed by enoyl-[acyl-carrier protein] reductase I: fabI (UMN798_1788).
6. Glutaryl-[acp] methyl ester => 3-Ketopimeloyl-[acp] methyl ester. Glutaryl-[acp] methyl ester + Malonyl-[acyl-carrier protein] <=> 3-Ketopimeloyl-[acp] methyl ester + CO2 + Acyl-carrier protein (R10119, EC 2.3.1.179, 2.3.1.41). Catalysed by 3-oxoacyl-[acyl-carrier-protein] synthase I: fabB; 3-oxoacyl-[acyl-carrier-protein] synthase II: fabF.
7. 3-Ketopimeloyl-[acp] methyl ester => 3-Hydroxypimeloyl-[acp] methyl ester. 3-Ketopimeloyl-[acp] methyl ester + NADPH + H+ <=> 3-Hydroxypimeloyl-[acp] methyl ester + NADP+ (R10120, EC 1.1.1.100). Catalysed by 3-oxoacyl-[acyl-carrier protein] reductase: fabG.
8. 3-Hydroxypimeloyl-[acp] methyl ester => Enoylpimeloyl-[acp] methyl ester. 3-Hydroxypimeloyl-[acp] methyl ester <=> Enoylpimeloyl-[acp] methyl ester + H2O (R10121, EC 4.2.1.59). Catalysed by 3-hydroxyacyl-[acyl-carrier-protein] dehydratase: fabZ.
9. Enoylpimeloyl-[acp] methyl ester => Pimeloyl-[acyl-carrier protein] methyl ester. Enoylpimeloyl-[acp] methyl ester + NADPH + H+ <=> Pimeloyl-[acyl-carrier protein] methyl ester + NADP+ (R10122, EC 1.3.1.10). Catalysed by enoyl-[acyl-carrier protein] reductase I: fabI.
10. Pimeloyl-[acyl-carrier protein] methyl ester => Pimeloyl-[acyl-carrier protein]. Pimeloyl-[acyl-carrier protein] methyl ester + H2O <=> Pimeloyl-[acyl-carrier protein] + Methanol (R09725, EC 3.1.1.85). Catalysed by pimeloyl-[acyl-carrier protein] methyl ester esterase: bioH (UMN798_3812).

Riboflavin biosynthesis, plants and bacteria, GTP => riboflavin/FMN/FAD (module M00125, complete in this genome):
1. GTP => 2,5-Diamino-6-(5-phospho-D-ribosylamino)pyrimidin-4(3H)-one. GTP + 4 H2O <=> Formate + 2,5-Diamino-6-(5-phospho-D-ribosylamino)pyrimidin-4(3H)-one + 2 Orthophosphate (R00425, EC 3.5.4.25). Catalysed by GTP cyclohydrolase II: ribA (UMN798_1800).
2. 2,5-Diamino-6-(5-phospho-D-ribosylamino)pyrimidin-4(3H)-one => 5-Amino-6-(5'-phosphoribosylamino)uracil. 2,5-Diamino-6-(5-phospho-D-ribosylamino)pyrimidin-4(3H)-one + H2O <=> 5-Amino-6-(5'-phosphoribosylamino)uracil + Ammonia (R03459, EC 3.5.4.26). Catalysed by diaminohydroxyphosphoribosylaminopyrimidine deaminase / 5-amino-6-(5-phosphoribosylamino)uracil reductase: ribD (UMN798_0459).
3. 5-Amino-6-(5'-phosphoribosylamino)uracil => 5-Amino-6-(5'-phospho-D-ribitylamino)uracil. 5-Amino-6-(5'-phospho-D-ribitylamino)uracil + NADP+ <=> 5-Amino-6-(5'-phosphoribosylamino)uracil + NADPH + H+ (R03458, EC 1.1.1.193). Catalysed by diaminohydroxyphosphoribosylaminopyrimidine deaminase / 5-amino-6-(5-phosphoribosylamino)uracil reductase: ribD.
4. 5-Amino-6-(5'-phospho-D-ribitylamino)uracil => 5-Amino-6-(1-D-ribitylamino)uracil. 5-Amino-6-(5'-phospho-D-ribitylamino)uracil + H2O <=> 5-Amino-6-(1-D-ribitylamino)uracil + Orthophosphate (R07280, EC 3.1.3.104). Catalysed by FMN hydrolase / 5-amino-6-(5-phospho-D-ribitylamino)uracil phosphatase: UMN798_0943; FMN hydrolase / 5-amino-6-(5-phospho-D-ribitylamino)uracil phosphatase: UMN798_4288.
5. New starting compound: D-Ribulose 5-phosphate => L-3,4-Dihydroxybutan-2-one 4-phosphate. D-Ribulose 5-phosphate <=> L-3,4-Dihydroxybutan-2-one 4-phosphate + Formate (R07281, EC 4.1.99.12). Catalysed by 3,4-dihydroxy 2-butanone 4-phosphate synthase: ribB (UMN798_3475).
6. 5-Amino-6-(1-D-ribitylamino)uracil + L-3,4-Dihydroxybutan-2-one 4-phosphate => 6,7-Dimethyl-8-(D-ribityl)lumazine. 5-Amino-6-(1-D-ribitylamino)uracil + L-3,4-Dihydroxybutan-2-one 4-phosphate <=> 6,7-Dimethyl-8-(D-ribityl)lumazine + 2 H2O + Orthophosphate (R04457, EC 2.5.1.78). Catalysed by 6,7-dimethyl-8-ribityllumazine synthase: ribH (UMN798_0460).
7. 6,7-Dimethyl-8-(D-ribityl)lumazine => Riboflavin. 2 6,7-Dimethyl-8-(D-ribityl)lumazine <=> Riboflavin + 5-Amino-6-(1-D-ribitylamino)uracil (R00066, EC 2.5.1.9). Catalysed by riboflavin synthase: ribE (UMN798_1482).
8. Riboflavin => FMN. ATP + Riboflavin <=> ADP + FMN (R00549, EC 2.7.1.26). Catalysed by riboflavin kinase / FMN adenylyltransferase: ribF (UMN798_0050).
9. FMN => FAD. ATP + FMN <=> Diphosphate + FAD (R00161, EC 2.7.7.2). Catalysed by riboflavin kinase / FMN adenylyltransferase: ribF.

Menaquinone biosynthesis, chorismate (+ polyprenyl-PP) => menaquinol (module M00116, complete in this genome):
1. Chorismate <=> Isochorismate (R01717, EC 5.4.4.2). Catalysed by menaquinone-specific isochorismate synthase: menF (UMN798_2492).
2. Isochorismate => 2-Succinyl-5-enolpyruvyl-6-hydroxy-3-cyclohexene-1-carboxylate. Isochorismate + 2-Oxoglutarate <=> 2-Succinyl-5-enolpyruvyl-6-hydroxy-3-cyclohexene-1-carboxylate + CO2 (R08165, EC 2.2.1.9). Catalysed by 2-succinyl-5-enolpyruvyl-6-hydroxy-3-cyclohexene-1-carboxylate synthase: menD (UMN798_2491).
3. 2-Succinyl-5-enolpyruvyl-6-hydroxy-3-cyclohexene-1-carboxylate => (1R,6R)-6-Hydroxy-2-succinylcyclohexa-2,4-diene-1-carboxylate. 2-Succinyl-5-enolpyruvyl-6-hydroxy-3-cyclohexene-1-carboxylate <=> (1R,6R)-6-Hydroxy-2-succinylcyclohexa-2,4-diene-1-carboxylate + Pyruvate (R08166, EC 4.2.99.20). Catalysed by 2-succinyl-6-hydroxy-2,4-cyclohexadiene-1-carboxylate synthase: UMN798_2490.
4. (1R,6R)-6-Hydroxy-2-succinylcyclohexa-2,4-diene-1-carboxylate => 2-Succinylbenzoate. 2-Succinylbenzoate + H2O <=> (1R,6R)-6-Hydroxy-2-succinylcyclohexa-2,4-diene-1-carboxylate (R04031, EC 4.2.1.113). Catalysed by o-succinylbenzoate synthase: menC (UMN798_2488).
5. 2-Succinylbenzoate => 2-Succinylbenzoyl-CoA. ATP + 2-Succinylbenzoate + CoA <=> AMP + Diphosphate + 2-Succinylbenzoyl-CoA (R04030, EC 6.2.1.26). Catalysed by o-succinylbenzoate---CoA ligase: menE (UMN798_2487).
6. 2-Succinylbenzoyl-CoA => 1,4-Dihydroxy-2-naphthoyl-CoA. 2-Succinylbenzoyl-CoA <=> 1,4-Dihydroxy-2-naphthoyl-CoA + H2O (R07263, EC 4.1.3.36). Catalysed by naphthoate synthase: menB (UMN798_2489).
7. 1,4-Dihydroxy-2-naphthoyl-CoA => 1,4-Dihydroxy-2-naphthoate. 1,4-Dihydroxy-2-naphthoyl-CoA + H2O <=> 1,4-Dihydroxy-2-naphthoate + CoA (R07262, EC 3.1.2.28). Catalysed by 1,4-dihydroxy-2-naphthoyl-CoA hydrolase: UMN798_1424.
8. 1,4-Dihydroxy-2-naphthoate + all-trans-Polyprenyl diphosphate => Demethylmenaquinol. all-trans-Polyprenyl diphosphate + 1,4-Dihydroxy-2-naphthoate <=> Demethylmenaquinol + Diphosphate + CO2 (R10757, EC 2.5.1.74). Catalysed by 1,4-dihydroxy-2-naphthoate polyprenyltransferase: menA (UMN798_4434).
9. Demethylmenaquinol => Menaquinol. Demethylmenaquinol + S-Adenosyl-L-methionine <=> Menaquinol + S-Adenosyl-L-homocysteine (R09736, EC 2.1.1.163). Catalysed by demethylmenaquinone methyltransferase / 2-methoxy-6-polyprenyl-1,4-benzoquinol methylase: ubiE (UMN798_4309).

Ubiquinone biosynthesis, prokaryotes, chorismate (+ polyprenyl-PP) => ubiquinol (module M00117, complete in this genome):
1. Chorismate <=> 4-Hydroxybenzoate. 4-Hydroxybenzoate + Pyruvate <=> Chorismate (R01302, EC 4.1.3.40). Catalysed by chorismate lyase: ubiC (UMN798_4592).
2. 4-Hydroxybenzoate + all-trans-Polyprenyl diphosphate => 4-Hydroxy-3-polyprenylbenzoate. all-trans-Polyprenyl diphosphate + 4-Hydroxybenzoate <=> 4-Hydroxy-3-polyprenylbenzoate + Diphosphate (R05000, EC 2.5.1.39). Catalysed by 4-hydroxybenzoate polyprenyltransferase: ubiA (UMN798_4593).
3. 4-Hydroxy-3-polyprenylbenzoate => 2-Polyprenylphenol. 2-Polyprenylphenol + CO2 <=> 4-Hydroxy-3-polyprenylbenzoate (R04985, EC 4.1.1.98). Catalysed by 4-hydroxy-3-polyprenylbenzoate decarboxylase: UMN798_4317; flavin prenyltransferase: ubiX (UMN798_2543), UMN798_3169.
4. 2-Polyprenylphenol => 2-Polyprenyl-6-hydroxyphenol. 2-Polyprenylphenol + NADPH + H+ + Oxygen <=> 2-Polyprenyl-6-hydroxyphenol + NADP+ + H2O (R08768, EC 1.14.13.240). Catalysed by 2-polyprenylphenol 6-hydroxylase: visC (UMN798_3322).
5. 2-Polyprenyl-6-hydroxyphenol => 2-Polyprenyl-6-methoxyphenol. 2-Polyprenyl-6-hydroxyphenol + S-Adenosyl-L-methionine <=> 2-Polyprenyl-6-methoxyphenol + S-Adenosyl-L-homocysteine (R08769, EC 2.1.1.222). Catalysed by 2-polyprenyl-6-hydroxyphenyl methylase / 3-demethylubiquinone-9 3-methyltransferase: ubiG (UMN798_2457).
6. 2-Polyprenyl-6-methoxyphenol => 2-Methoxy-6-all-trans-polyprenyl-1,4-benzoquinol. 2-Polyprenyl-6-methoxyphenol + Oxygen <=> 2-Methoxy-6-all-trans-polyprenyl-1,4-benzoquinol + H2O (R12658, EC 1.14.13.-). Catalysed by 2-octaprenyl-6-methoxyphenol hydroxylase: visB (UMN798_3323).
7. 2-Methoxy-6-all-trans-polyprenyl-1,4-benzoquinol => 5-Methoxy-2-methyl-3-(all-trans-polyprenyl)benzene-1,4-diol. S-Adenosyl-L-methionine + 2-Methoxy-6-all-trans-polyprenyl-1,4-benzoquinol <=> S-Adenosyl-L-homocysteine + 5-Methoxy-2-methyl-3-(all-trans-polyprenyl)benzene-1,4-diol (R09737, EC 2.1.1.201). Catalysed by demethylmenaquinone methyltransferase / 2-methoxy-6-polyprenyl-1,4-benzoquinol methylase: ubiE.
8. 5-Methoxy-2-methyl-3-(all-trans-polyprenyl)benzene-1,4-diol => 3-Demethylubiquinol. 5-Methoxy-2-methyl-3-(all-trans-polyprenyl)benzene-1,4-diol + Reduced acceptor + Oxygen <=> 3-Demethylubiquinol + Acceptor + H2O (R12067, EC 1.14.99.60). Catalysed by 3-demethoxyubiquinol 3-hydroxylase: yleB (UMN798_0725).
9. 3-Demethylubiquinol => Ubiquinol. S-Adenosyl-L-methionine + 3-Demethylubiquinol <=> S-Adenosyl-L-homocysteine + Ubiquinol (R12657, EC 2.1.1.64). Catalysed by 2-polyprenyl-6-hydroxyphenyl methylase / 3-demethylubiquinone-9 3-methyltransferase: ubiG.

Thiamine biosynthesis, prokaryotes, AIR (+ DXP/tyrosine) => TMP/TPP (module M00127, complete in this genome):
1. Sulfur-carrier protein => Adenylyl-[sulfur-carrier protein]. Sulfur-carrier protein + ATP <=> Adenylyl-[sulfur-carrier protein] + Diphosphate (R07459, EC 2.7.7.73). Catalysed by sulfur carrier protein ThiS adenylyltransferase: thiF (UMN798_4509).
2. Adenylyl-[sulfur-carrier protein] => Thiocarboxy-[sulfur-carrier protein]. [Enzyme]-S-sulfanylcysteine + Adenylyl-[sulfur-carrier protein] + Reduced acceptor <=> AMP + Thiocarboxy-[sulfur-carrier protein] + [Enzyme]-cysteine + Acceptor (R07461, EC 2.8.1.4). Catalysed by tRNA uracil 4-sulfurtransferase: UMN798_0468.
3. New starting compound: L-Tyrosine => Iminoglycine. L-Tyrosine + S-Adenosyl-L-methionine + Reduced acceptor <=> Iminoglycine + 4-Cresol + 5'-Deoxyadenosine + L-Methionine + Acceptor (R10246, EC 4.1.99.19). Catalysed by 2-iminoacetate synthase: thiH (UMN798_4506).
4. 1-Deoxy-D-xylulose 5-phosphate + Iminoglycine + Thiocarboxy-[sulfur-carrier protein] => 2-[(2R,5Z)-2-Carboxy-4-methylthiazol-5(2H)-ylidene]ethyl phosphate. 1-Deoxy-D-xylulose 5-phosphate + Iminoglycine + Thiocarboxy-[sulfur-carrier protein] <=> 2-[(2R,5Z)-2-Carboxy-4-methylthiazol-5(2H)-ylidene]ethyl phosphate + Sulfur-carrier protein + 2 H2O (R10247, EC 2.8.1.10). Catalysed by thiazole synthase: thiG (UMN798_4507).
5. 2-[(2R,5Z)-2-Carboxy-4-methylthiazol-5(2H)-ylidene]ethyl phosphate => 2-(2-Carboxy-4-methylthiazol-5-yl)ethyl phosphate. Reaction R09977. No gene is listed for this step.
6. New starting compound: Aminoimidazole ribotide => 4-Amino-2-methyl-5-(phosphooxymethyl)pyrimidine. Aminoimidazole ribotide + S-Adenosyl-L-methionine <=> 4-Amino-2-methyl-5-(phosphooxymethyl)pyrimidine + 5'-Deoxyadenosine + L-Methionine + Formate + CO (R03472, EC 4.1.99.17). Catalysed by phosphomethylpyrimidine synthase: thiC (UMN798_4511).
7. 4-Amino-2-methyl-5-(phosphooxymethyl)pyrimidine => 4-Amino-5-hydroxymethyl-2-methylpyrimidine diphosphate. ATP + 4-Amino-2-methyl-5-(phosphooxymethyl)pyrimidine <=> ADP + 4-Amino-5-hydroxymethyl-2-methylpyrimidine diphosphate (R04509, EC 2.7.4.7). Catalysed by hydroxymethylpyrimidine/phosphomethylpyrimidine kinase: thiD (UMN798_2317).
8. 4-Amino-5-hydroxymethyl-2-methylpyrimidine diphosphate + 2-(2-Carboxy-4-methylthiazol-5-yl)ethyl phosphate => Thiamin monophosphate. 4-Amino-5-hydroxymethyl-2-methylpyrimidine diphosphate + 2-(2-Carboxy-4-methylthiazol-5-yl)ethyl phosphate <=> Thiamin monophosphate + Diphosphate + CO2 (R10712, EC 2.5.1.3). Catalysed by thiamine-phosphate pyrophosphorylase: thiE (UMN798_4510).
9. Thiamin monophosphate => Thiamin diphosphate. ATP + Thiamin monophosphate <=> ADP + Thiamin diphosphate (R00617, EC 2.7.4.16). Catalysed by thiamine-monophosphate kinase: UMN798_0462.

Siroheme biosynthesis, glutamyl-tRNA => siroheme (module M00846, complete in this genome):
1. L-Glutamyl-tRNA(Glu) => (S)-4-Amino-5-oxopentanoate. Reaction R04109 (hemA), as in step 2 of module M00121.
2. (S)-4-Amino-5-oxopentanoate => 5-Aminolevulinate. Reaction R02272 (hemL), as in step 3 of module M00121.
3. 5-Aminolevulinate => Porphobilinogen. Reaction R00036 (hemB), as in step 4 of module M00121.
4. Porphobilinogen => Hydroxymethylbilane. Reaction R00084 (hemC), as in step 5 of module M00121.
5. Hydroxymethylbilane => Uroporphyrinogen III. Reaction R03165 (hemD), as in step 6 of module M00121.
6. Uroporphyrinogen III => Precorrin 2. 2 S-Adenosyl-L-methionine + Uroporphyrinogen III <=> 2 S-Adenosyl-L-homocysteine + Precorrin 2 (R03194, EC 2.1.1.107). Catalysed by uroporphyrin-III C-methyltransferase / precorrin-2 dehydrogenase / sirohydrochlorin ferrochelatase: cysG (UMN798_3776); uroporphyrin-III C-methyltransferase: hemX (UMN798_4273).
7. Precorrin 2 => Sirohydrochlorin. Precorrin 2 + NAD+ <=> Sirohydrochlorin + NADH + H+ (R03947, EC 1.3.1.76). Catalysed by uroporphyrin-III C-methyltransferase / precorrin-2 dehydrogenase / sirohydrochlorin ferrochelatase: cysG.
8. Sirohydrochlorin => Siroheme. Siroheme + 2 H+ <=> Fe2+ + Sirohydrochlorin (R02864, EC 4.99.1.4). Catalysed by uroporphyrin-III C-methyltransferase / precorrin-2 dehydrogenase / sirohydrochlorin ferrochelatase: cysG.

Ubiquinone biosynthesis, O2-independent, prokaryotes, chorismate (+ polyprenyl-PP) => ubiquinol (module M00989, complete in this genome):
1. Chorismate <=> 4-Hydroxybenzoate. Reaction R01302 (ubiC), as in step 1 of module M00117.
2. 4-Hydroxybenzoate + all-trans-Polyprenyl diphosphate => 4-Hydroxy-3-polyprenylbenzoate. Reaction R05000 (ubiA), as in step 2 of module M00117.
3. 4-Hydroxy-3-polyprenylbenzoate => 2-Polyprenylphenol. Reaction R04985 (UMN798_4317, ubiX, UMN798_3169), as in step 3 of module M00117.
4. 2-Polyprenylphenol => 2-Polyprenyl-6-hydroxyphenol. 2-Polyprenylphenol + Prephenate + Acceptor <=> 2-Polyprenyl-6-hydroxyphenol + Phenylpyruvate + CO2 + Reduced acceptor (R13439, EC 1.97.1.15). Catalysed by 2-(all-trans-polyprenyl)phenol 6-hydroxylase (prephenate) UbiU: UMN798_3563; 2-(all-trans-polyprenyl)phenol 6-hydroxylase (prephenate) UbiV: UMN798_3564.
5. 2-Polyprenyl-6-hydroxyphenol => 2-Polyprenyl-6-methoxyphenol. Reaction R08769 (ubiG), as in step 5 of module M00117.
6. 2-Polyprenyl-6-methoxyphenol => 2-Methoxy-6-all-trans-polyprenyl-1,4-benzoquinol. 2-Polyprenyl-6-methoxyphenol + Prephenate + Acceptor <=> 2-Methoxy-6-all-trans-polyprenyl-1,4-benzoquinol + Phenylpyruvate + CO2 + Reduced acceptor (R13440, EC 1.97.1.15). Catalysed by 2-(all-trans-polyprenyl)phenol 6-hydroxylase (prephenate) UbiU: UMN798_3563; 2-(all-trans-polyprenyl)phenol 6-hydroxylase (prephenate) UbiV: UMN798_3564.
7. 2-Methoxy-6-all-trans-polyprenyl-1,4-benzoquinol => 5-Methoxy-2-methyl-3-(all-trans-polyprenyl)benzene-1,4-diol. Reaction R09737 (ubiE), as in step 7 of module M00117.
8. 5-Methoxy-2-methyl-3-(all-trans-polyprenyl)benzene-1,4-diol => 3-Demethylubiquinol. 5-Methoxy-2-methyl-3-(all-trans-polyprenyl)benzene-1,4-diol + Prephenate + Acceptor <=> 3-Demethylubiquinol + Phenylpyruvate + CO2 + Reduced acceptor (R13441, EC 1.97.1.15). Catalysed by 2-(all-trans-polyprenyl)phenol 6-hydroxylase (prephenate) UbiU: UMN798_3563; 2-(all-trans-polyprenyl)phenol 6-hydroxylase (prephenate) UbiV: UMN798_3564.
9. 3-Demethylubiquinol => Ubiquinol. Reaction R12657 (ubiG), as in step 9 of module M00117.

Tetrahydrofolate biosynthesis, GTP => THF (module M00126, complete in this genome):
1. GTP => Formamidopyrimidine nucleoside triphosphate. GTP + H2O <=> Formamidopyrimidine nucleoside triphosphate (R00428, EC 3.5.4.16). Catalysed by GTP cyclohydrolase IA: folE (UMN798_2368).
2. Formamidopyrimidine nucleoside triphosphate => 2,5-Diaminopyrimidine nucleoside triphosphate. Formamidopyrimidine nucleoside triphosphate + H2O <=> 2,5-Diaminopyrimidine nucleoside triphosphate + Formate (R05046, EC 3.5.4.16). Catalysed by GTP cyclohydrolase IA: folE.
3. 2,5-Diaminopyrimidine nucleoside triphosphate <=> 2,5-Diamino-6-(5'-triphosphoryl-3',4'-trihydroxy-2'-oxopentyl)-amino-4-oxopyrimidine (R05048, EC 3.5.4.16). Catalysed by GTP cyclohydrolase IA: folE.
4. 2,5-Diamino-6-(5'-triphosphoryl-3',4'-trihydroxy-2'-oxopentyl)-amino-4-oxopyrimidine => 7,8-Dihydroneopterin 3'-triphosphate. 7,8-Dihydroneopterin 3'-triphosphate + H2O <=> 2,5-Diamino-6-(5'-triphosphoryl-3',4'-trihydroxy-2'-oxopentyl)-amino-4-oxopyrimidine (R04639, EC 3.5.4.16). Catalysed by GTP cyclohydrolase IA: folE.
5. 7,8-Dihydroneopterin 3'-triphosphate => Dihydroneopterin phosphate. 7,8-Dihydroneopterin 3'-triphosphate + H2O <=> Dihydroneopterin phosphate + Diphosphate (R04638, EC 3.6.1.67). Catalysed by dihydroneopterin triphosphate diphosphatase: ntpA (UMN798_2004).
6. Dihydroneopterin phosphate => 7,8-Dihydroneopterin. Reaction R04621. No gene is listed for this step.
7. 7,8-Dihydroneopterin => 6-(Hydroxymethyl)-7,8-dihydropterin. 7,8-Dihydroneopterin <=> Glycolaldehyde + 6-(Hydroxymethyl)-7,8-dihydropterin (R03504, EC 4.1.2.25). Catalysed by 7,8-dihydroneopterin aldolase/epimerase/oxygenase: folB (UMN798_3488).
8. 6-(Hydroxymethyl)-7,8-dihydropterin => 6-Hydroxymethyl-7,8-dihydropterin diphosphate. ATP + 6-(Hydroxymethyl)-7,8-dihydropterin <=> AMP + 6-Hydroxymethyl-7,8-dihydropterin diphosphate (R03503, EC 2.7.6.3). Catalysed by 2-amino-4-hydroxy-6-hydroxymethyldihydropteridine diphosphokinase: folK (UMN798_0203).
9. From the product of step 7: 6-(Hydroxymethyl)-7,8-dihydropterin => Dihydropteroate. 6-(Hydroxymethyl)-7,8-dihydropterin + 4-Aminobenzoate <=> Dihydropteroate + H2O (R03066, EC 2.5.1.15). Catalysed by dihydropteroate synthase: folP (UMN798_3584).
10. From the product of step 8: 6-Hydroxymethyl-7,8-dihydropterin diphosphate => Dihydropteroate. 6-Hydroxymethyl-7,8-dihydropterin diphosphate + 4-Aminobenzoate <=> Diphosphate + Dihydropteroate (R03067, EC 2.5.1.15). Catalysed by dihydropteroate synthase: folP.
11. Dihydropteroate => Dihydrofolate. ATP + Dihydropteroate + L-Glutamate <=> ADP + Orthophosphate + Dihydrofolate (R02237, EC 6.3.2.12, 6.3.2.17). Catalysed by dihydrofolate synthase / folylpolyglutamate synthase: folC (UMN798_2553).
12. Dihydrofolate <=> Tetrahydrofolate. Tetrahydrofolate + NAD+ <=> Dihydrofolate + NADH + H+ (R00936, EC 1.5.1.3). Catalysed by dihydrofolate reductase: folA (UMN798_0097). Alternatively: Tetrahydrofolate + NADP+ <=> Dihydrofolate + NADPH + H+ (R00939, EC 1.5.1.3). Catalysed by dihydrofolate reductase: folA.

Pyridoxal phosphate biosynthesis, erythrose-4P => pyridoxal-P (module M00124, complete in this genome):
1. D-Erythrose 4-phosphate <=> 4-Phospho-D-erythronate. D-Erythrose 4-phosphate + NAD+ + H2O <=> 4-Phospho-D-erythronate + NADH + H+ (R01825, EC 1.2.1.72). Catalysed by D-erythrose 4-phosphate dehydrogenase: epd (UMN798_3338).
